One subsystem of SRR9221937.asm1 (Gibbons-Lab/2021_microbiome_course_data), a genome-scale metabolic model of an organism or community that the file does not name: 7 reactions and 8 genes.
The model file names no subsystems; reactions are grouped by the subsystem or pathway that their identifiers have in BiGG, VMH, KEGG or MetaCyc, so a group may be only a fragment of its pathway.

reaction | equation | compartment | EC | gene rule | PMID
Aminoacetone:oxygen oxidoreductase(deaminating)(flavin-containing) | Aminoacetone + H2O + O2 -> Hydrogen peroxide + Methylglyoxal + Ammonium | cytosol | 1.4.3.21, 1.4.3.4, 1.4.3.6 | - | -
Aldose reductase (methylglyoxal) | H+ + Methylglyoxal + NADPH -> Acetol cytosol + NADP+ | cytosol | 1.1.1.- | k141_101_13 or k141_254_6 or k141_98_6 | -
D-Lactaldehyde:NAD+ 1-oxidoreductase | H+ + Methylglyoxal + NADH -> D-Lactaldehyde + NAD+ | cytosol | 1.1.1.78, 1.1.1.79 | k141_202_7 | -
Lacaldehyde reductase (R-propane-1,2-diol forming) | H+ + D-Lactaldehyde + NADH <-> (R)-Propane-1,2-diol + NAD+ | cytosol | 1.1.1.77 | k141_185_58 | -
Lactoylglutathione lyase | Reduced glutathione + Methylglyoxal -> (R)-S-Lactoylglutathione | cytosol | 4.4.1.5 | k141_249_1 | -
Hydroxyacylglutathione hydrolase | H2O + (R)-S-Lactoylglutathione -> Reduced glutathione + H+ + D-Lactate | cytosol | 3.1.2.6 | k141_36_9 | -
Methylglyoxal synthase | Dihydroxyacetone phosphate -> Methylglyoxal + Phosphate | cytosol | 4.2.3.3 | k141_43_7 (can also be spontaneous) | -

Subsystem: Methylglyoxal Metabolism